Nucleotide interconversion in Salmonella enterica subsp enterica serovar Agona str 30 H 04
Subsystem of AGORA2 Salmonella enterica subsp enterica serovar Agona str 30 H 04, a genome-scale metabolic model of Salmonella enterica subsp enterica serovar Agona str 30 H 04, version 2.01. It holds 84 reactions and 69 genes.

1. 2,3-Cyclic UMP 3-nucleotidohydrolase (23PDE2), EC 3.1.4.16
   2,3-cyclic UMP(1-) + Water → 3-UMP(2-) + proton  (cytosol)
   Genes: WP_000589380.1 or SA30_RS22500

2. 2,3-Cyclic CMP 3-nucleotidohydrolase (23PDE4), EC 3.1.4.16
   2,3-Cyclic CMP + Water → 3-cmp + proton  (cytosol)
   Genes: WP_000589380.1 or SA30_RS22500

3. 2,3-Cyclic AMP 3-nucleotidohydrolase (23PDE7), EC 3.1.4.16
   2,3-Cyclic AMP + Water → 3-AMP(2-) + proton  (cytosol)
   Genes: WP_000589380.1 or SA30_RS22500

4. 2,3-Cyclic GMP 3-nucleotidohydrolase (23PDE9), EC 3.1.4.16
   2,3-Cyclic GMP + Water → 3-GMP + proton  (cytosol)
   Genes: WP_000589380.1 or SA30_RS22500

5. Adenylate Kinase (ADK1), EC 2.7.4.3
   AMP + ATP ⇌ 2 ADP  (cytosol)
   Genes: 1265661.3.1047_17.peg

6. adenylate kinase (Inorganic triphosphate) (ADK2), EC 2.7.4.3
   AMP + triphosphate(5-) ⇌ ADP + Diphosphate  (cytosol)
   Genes: WP_001220237.1 or SA30_RS05080

7. Adentylate Kinase (GTP) (ADK3), EC 2.7.4.10, 2.7.4.4
   AMP + GTP ⇌ ADP + GDP  (cytosol)
   Genes: 1265661.3.1047_17.peg

8. Adenylate Cyclase (ADNCYC), EC 4.6.1.1
   ATP → 3,5-cyclic AMP(1-) + Diphosphate  (cytosol)
   Genes: (SA30_RS09755 or SA30_RS19970 or WP_000281716.1) or (WP_000281716.1 or SA30_RS19970 or SA30_RS09755)

9. 3, 5-Cyclic-Nucleotide Phosphodiesterase (PDE1), EC 3.1.4.17, 3.1.4.53
   3,5-cyclic AMP(1-) + Water → AMP + proton  (cytosol)
   Genes: SA30_RS16275 or SA30_RS00060

10. ADPribose Diphosphatase (ADPRDP), EC 3.6.1.13
   ADPribose + Water → AMP + 2 proton + alpha-D-Ribose 5-phosphate  (cytosol)
   Genes: SA30_RS00050

11. AMP nucleosidase (AMPN), EC 3.2.2.4
   AMP + Water → Adenine + alpha-D-Ribose 5-phosphate  (cytosol)
   Genes: WP_000428200.1 or SA30_RS03730

12. Purine-Nucleoside Phosphorylase (Adenosine) (PUNP1), EC 2.4.2.1
   Adenosine + hydrogenphosphate ⇌ Adenine + alpha-D-Ribose 1-phosphate  (cytosol)
   Genes: SA30_RS12230 or SA30_RS10700 or (WP_000224864.1 or WP_001119748.1)

13. Purine-Nucleoside Phosphorylase (Xanthosine) (PUNP7), EC 2.4.2.-, 2.4.2.1
   hydrogenphosphate + xanthosine ⇌ alpha-D-Ribose 1-phosphate + Xanthine  (cytosol)
   Genes: SA30_RS12230 or SA30_RS10700 or (WP_000224864.1 or WP_001119748.1)

14. Ap4A hydrolase (AP4AH), EC 3.6.1.41
   P(1),P(4)-bis(5-adenosyl) tetraphosphate(4-) + Water → 2 ADP + 2 proton  (cytosol)
   Genes: SA30_RS06210

15. 3, 5-Bisphosphate Nucleotidase (BPNT), EC 3.1.3.7, 3.1.3.97
   Water + adenosine 3,5-bismonophosphate(4-) → AMP + hydrogenphosphate  (cytosol)
   Genes: SA30_RS22495 or WP_001241923.1

16. 3,5-Cyclic-nucleotide 5-nucleotidohydrolase (CNNH)
   3,5-Cyclic nucleotide + Water ⇌ Nucleoside 5-phosphate  (cytosol)
   Genes: SA30_RS00060 or SA30_RS16275

17. ATPcytidine 5-Phosphotransferase (CYTDK1), EC 2.7.1.213, 2.7.1.48
   ATP + Cytidine → ADP + CMP + proton  (cytosol)
   Genes: SA30_RS03085 or WP_000132082.1 or (SA30_RS01155 or WP_000806795.1)

18. cytidine kinase (GTP) (CYTDK2), EC 2.7.1.213, 2.7.1.48
   Cytidine + GTP → CMP + GDP + proton  (cytosol)
   Genes: SA30_RS03085 or WP_000132082.1 or (WP_000806795.1 or SA30_RS01155)

19. Cytidylate Kinase (CMP) (CYTK1), EC 2.7.4.14, 2.7.4.25
   ATP + CMP ⇌ ADP + CDP  (cytosol)
   Genes: WP_000125007.1 or SA30_RS19000

20. adenylate kinase (CTP) (ADK5)
   AMP + CTP ⇌ ADP + CDP  (cytosol)
   Genes: 1265661.3.1047_17.peg

21. Nucleoside-Diphosphate Kinase (ATP:CDP) (NDPK3), EC 2.7.4.6
   ATP + CDP ⇌ ADP + CTP  (cytosol)
   Genes: SA30_RS11235 or WP_000963846.1

22. dCTP deaminase (DCTPD2), EC 3.5.4.13
   CTP + Water + proton → Ammonium + UTP  (cytosol)
   Genes: SA30_RS03090 or WP_001234783.1

23. CTP Synthase (NH3) (CTPS1), EC 6.3.4.2
   ATP + Ammonium + UTP → ADP + CTP + 2 proton + hydrogenphosphate  (cytosol)
   Genes: SA30_RS01315 or (SA30_RS10170 or WP_000207646.1)

24. ribonucleoside-triphosphate reductase (CTP) (RNTR3), EC 1.17.4.2
   CTP + Reduced thioredoxin → dCTP + Water + Oxidized thioredoxin  (cytosol)
   Genes: SA30_RS22260

25. adenylate kinase (dCTP) (ADK8)
   AMP + dCTP ⇌ ADP + dCDP  (cytosol)
   Genes: 1265661.3.1047_17.peg

26. Cytidylate Kinase (dCMP) (CYTK2), EC 2.7.4.13, 2.7.4.14, 2.7.4.25
   ATP + dCMP ⇌ ADP + dCDP  (cytosol)
   Genes: SA30_RS19000 or WP_000125007.1

27. Nucleoside-Diphosphate Kinase (ATP:dCDP) (NDPK7), EC 2.7.4.6
   ATP + dCDP ⇌ ADP + dCTP  (cytosol)
   Genes: SA30_RS11235 or WP_000963846.1

28. dCTP deaminase (DCTPD), EC 3.5.4.13
   dCTP + Water + proton → dUTP + Ammonium  (cytosol)
   Genes: WP_001234783.1 or SA30_RS03090

29. adenylate kinase (dUTP) (ADK11)
   AMP + dUTP ⇌ ADP + dUDP  (cytosol)
   Genes: 1265661.3.1047_17.peg

30. Nucleoside-Diphosphate Kinase (ATP:dUDP) (NDPK6), EC 2.7.4.6
   ATP + dUDP ⇌ ADP + dUTP  (cytosol)
   Genes: SA30_RS11235 or WP_000963846.1

31. ATP:dUMP Phosphotransferase (URIDK3), EC 3.2.1.18
   ATP + dUMP ⇌ ADP + dUDP  (cytosol)
   Genes: SA30_RS08465 or WP_000046966.1

32. UTPcytidine 5-phosphotransferase (CYTDK4), EC 2.7.1.48
   Cytidine + UTP → CMP + proton + UDP  (cytosol)
   Genes: SA30_RS03085 or WP_000132082.1 or (WP_000806795.1 or SA30_RS01155)

33. Nucleoside-Diphosphate Kinase (ATP:UDP) (NDPK2), EC 2.7.4.6
   ATP + UDP ⇌ ADP + UTP  (cytosol)
   Genes: 1265661.3.2309_16.peg

34. ribonucleoside-triphosphate reductase (UTP) (RNTR4), EC 1.17.4.2
   Reduced thioredoxin + UTP → dUTP + Water + Oxidized thioredoxin  (cytosol)
   Genes: SA30_RS22260

35. Uridine triphosphate:AMP phosphotransferase (UTPATPT), EC 2.7.4.10
   AMP + UTP ⇌ ADP + UDP  (cytosol)
   Genes: 1265661.3.1047_17.peg

36. Ribonucleoside-Diphosphate Reductase (CDP) (RNDR3), EC 1.17.4.1
   CDP + Reduced thioredoxin → dCDP + Water + Oxidized thioredoxin  (cytosol)
   Genes: SA30_RS11670 or (SA30_RS02075 and SA30_RS02065 and SA30_RS02070) or SA30_RS11675

37. Deoxyguanylate Kinase (dGMP:ATP) (DGK1), EC 2.7.4.12, 2.7.4.13, 2.7.4.8
   ATP + dGMP ⇌ ADP + dGDP  (cytosol)
   Genes: (WP_000046966.1 or SA30_RS08465) or (WP_000046966.1 or SA30_RS08465)

38. adenylate kinase (dGTP) (ADK9)
   AMP + dGTP ⇌ ADP + dGDP  (cytosol)
   Genes: 1265661.3.1047_17.peg

39. Nucleoside-Diphosphate Kinase (ATP:dGDP) (NDPK5), EC 2.7.4.6
   ATP + dGDP ⇌ ADP + dGTP  (cytosol)
   Genes: SA30_RS11235 or WP_000963846.1

40. Deoxyuridine Kinase (ATP:Deoxyuridine) (DURIK1), EC 2.7.1.145, 2.7.1.21
   ATP + Deoxyuridine → ADP + dUMP + proton  (cytosol)
   Genes: (SA30_RS13945 or WP_000068097.1) or WP_001173663.1

41. Thymidylate Synthase (TMDS), EC 2.1.1.45
   dUMP + 5,10-Methylenetetrahydrofolate → 7,8-Dihydrofolate + dTMP  (cytosol)
   Genes: 1265661.3.225_20.peg

42. DTMP Kinase (DTMPK), EC 2.7.4.12, 2.7.4.13, 2.7.4.9
   ATP + dTMP → ADP + dTDP  (cytosol)
   Genes: WP_000535396.1 or SA30_RS21425

43. adenylate kinase (dTTP) (ADK10)
   AMP + dTTP ⇌ ADP + dTDP  (cytosol)
   Genes: 1265661.3.1047_17.peg

44. Nucleoside-Diphosphate Kinase (ATP:dTDP) (NDPK4), EC 2.7.4.6
   ATP + dTDP ⇌ ADP + dTTP  (cytosol)
   Genes: SA30_RS11235 or WP_000963846.1

45. Deoxyuridine Phosphorylase (DURIPP), EC 2.4.2.1, 2.4.2.2, 2.4.2.3, 2.4.2.4
   Deoxyuridine + hydrogenphosphate ⇌ 2-Deoxy-D-ribose 1-phosphate + uracil  (cytosol)
   Genes: SA30_RS12230 or (WP_000224864.1 or WP_001119748.1)

46. guanosine-5-triphosphate,3-diphosphate diphosphatase (GTPDPDP), EC 3.6.1.40
   Guanosine 3-diphosphate 5-triphosphate + Water → proton + hydrogenphosphate + Guanosine 3,5-bis(diphosphate)  (cytosol)
   Genes: SA30_RS20095 or WP_001089447.1

47. guanosine-3,5-bis(diphosphate) 3-diphosphatase (PPGPPDP), EC 3.1.7.2
   Water + Guanosine 3,5-bis(diphosphate) → GDP + Diphosphate  (cytosol)
   Genes: SA30_RS08455 or SA30_RS01255

48. Inosine hydrolase (INSH), EC 3.2.2.8
   Water + Inosine → Hypoxanthine + D-ribose  (cytosol)
   Genes: SA30_RS11820

49. Nucleoside-Diphosphate Kinase (ATP:GDP) (NDPK1), EC 2.7.4.6
   ATP + GDP ⇌ ADP + GTP  (cytosol)
   Genes: SA30_RS11235 or WP_000963846.1

50. Nucleoside-Diphosphate Kinase (ATP:DIDP) (NDPK10), EC 2.7.4.6
   ATP + dIDP ⇌ ADP + dITP(4-)  (cytosol)
   Genes: WP_000963846.1

51. ATP:nucleoside-phosphate phosphotransferase (NPPH)
   ATP + Nucleoside phosphate ⇌ ADP + Nucleoside diphosphate  (cytosol)
   Genes: WP_000046966.1 or SA30_RS08465

52. 5-Nucleotidase (dAMP) (NTD6), EC 3.1.3.5, 3.1.3.89
   dAMP(2-) + Water → 2-deoxyadenosine + hydrogenphosphate  (cytosol)
   Genes: SA30_RS11910 or SA30_RS05110 or SA30_RS19560

53. Deoxyadenosine Deaminase (DADA), EC 3.5.4.4
   2-deoxyadenosine + Water + proton → Deoxyinosine + Ammonium  (cytosol)
   Genes: WP_000565565.1 or SA30_RS06755

54. 5-Nucleotidase (AMP) (NTD7), EC 3.1.3.5
   AMP + Water → Adenosine + hydrogenphosphate  (cytosol)
   Genes: SA30_RS11910 or SA30_RS05110 or SA30_RS19560

55. Adenosine Kinase (ADNK1), EC 2.7.1.20, 2.7.1.74
   Adenosine + ATP → ADP + AMP + proton  (cytosol)
   Genes: WP_001270913.1 or SA30_RS06495

56. 5-Nucleotidase (dGMP) (NTD8), EC 3.1.3.5, 3.1.3.89
   dGMP + Water → Deoxyguanosine + hydrogenphosphate  (cytosol)
   Genes: SA30_RS19560 or SA30_RS05110 or SA30_RS11910

57. 3, 5-Cyclic-Nucleotide Phosphodiesterase (PDE4), EC 3.1.4.17, 3.1.4.35
   3,5-cyclic GMP(1-) + Water → GMP + proton  (cytosol)
   Genes: SA30_RS16275 or SA30_RS00060

58. Guanylate Kinase (GMP:ATP) (GK1), EC 2.7.4.8
   ATP + GMP ⇌ ADP + GDP  (cytosol)
   Genes: (WP_000046966.1 or SA30_RS08465) or (WP_000046966.1 or SA30_RS08465)

59. guanylate kinase (GMPdATP) (GK2), EC 2.7.4.8
   dATP + GMP ⇌ dADP + GDP  (cytosol)
   Genes: WP_000046966.1 or SA30_RS08465

60. adenylate kinase (dATP) (ADK7)
   AMP + dATP ⇌ ADP + dADP  (cytosol)
   Genes: 1265661.3.1047_17.peg

61. Nucleoside-Diphosphate Kinase (ATP:dADP) (NDPK8), EC 2.7.4.6
   ATP + dADP ⇌ ADP + dATP  (cytosol)
   Genes: SA30_RS11235 or WP_000963846.1

62. ATP:AMP Phosphotransferase Ec:2.7.4.11 (r0345)
   ATP + dAMP(2-) ⇌ ADP + dADP  (cytosol)
   Genes: SA30_RS05080 or WP_001220237.1

63. GMP Reductase (GMPR), EC 1.7.1.7
   GMP + 2 proton + Nicotinamide adenine dinucleotide phosphate - reduced → IMP + Nicotinamide adenine dinucleotide phosphate + Ammonium  (cytosol)
   Genes: 1265661.3.1329.peg

64. Adenylosuccinate Synthase (ADSS), EC 6.3.4.4
   L-aspartate + GTP + IMP → N6-(1,2-Dicarboxyethyl)-AMP + GDP + 2 proton + hydrogenphosphate  (cytosol)
   Genes: 1265661.3.4677.peg

65. IMP Dehydrogenase (IMPD), EC 1.1.1.205
   Water + IMP + Nicotinamide adenine dinucleotide → proton + Nicotinamide adenine dinucleotide - reduced + Xanthosine 5-phosphate  (cytosol)
   Genes: 1265661.3.2290_19.peg

66. GMP Synthase (GMPS2), EC 6.3.5.2
   ATP + L-glutamine + Water + Xanthosine 5-phosphate → AMP + L-glutamate + GMP + 2 proton + Diphosphate  (cytosol)
   Genes: 1265661.3.2291_17.peg

67. 5-Nucleotidase (GMP) (NTD9), EC 3.1.3.5
   GMP + Water → Guanosine + hydrogenphosphate  (cytosol)
   Genes: SA30_RS11910 or SA30_RS05110 or SA30_RS19560

68. Guanosine ribohydrolase (GNNUC), EC 3.2.2.1
   Guanosine + Water → Guanine + D-ribose  (cytosol)
   Genes: SA30_RS11820

69. guanosine kinase (GSNK), EC 2.7.1.73
   ATP + Guanosine → ADP + GMP + proton  (cytosol)
   Genes: SA30_RS05095

70. Guanosine Aminohydrolase (r1384), EC 3.5.4.15
   Guanosine + Water + proton ⇌ Ammonium + xanthosine  (cytosol)
   Genes: SA30_RS03305

71. Xanthosine hydrolase (XTSNH), EC 3.2.2.8
   Water + xanthosine → D-ribose + Xanthine  (cytosol)
   Genes: SA30_RS11820

72. 5-Nucleotidase (XMP) (NTD10), EC 3.1.3.5
   Water + Xanthosine 5-phosphate → hydrogenphosphate + xanthosine  (cytosol)
   Genes: SA30_RS19560 or SA30_RS11910 or SA30_RS05110

73. Ribonucleoside-Diphosphate Reductase (ADP) (RNDR1), EC 1.17.4.1
   ADP + Reduced thioredoxin → dADP + Water + Oxidized thioredoxin  (cytosol)
   Genes: SA30_RS11670 or (SA30_RS02065 and SA30_RS02075 and SA30_RS02070) or SA30_RS11675

74. Ribonucleoside-Diphosphate Reductase (GDP) (RNDR2), EC 1.17.4.1
   GDP + Reduced thioredoxin → dGDP + Water + Oxidized thioredoxin  (cytosol)
   Genes: SA30_RS11670 or (SA30_RS02065 and SA30_RS02075 and SA30_RS02070) or SA30_RS11675

75. Ribonucleoside-Diphosphate Reductase (UDP) (RNDR4), EC 1.17.4.1
   Reduced thioredoxin + UDP → dUDP + Water + Oxidized thioredoxin  (cytosol)
   Genes: SA30_RS11670 or (SA30_RS02070 and SA30_RS02065 and SA30_RS02075) or SA30_RS11675

76. ribonucleoside-triphosphate reductase (ATP) (RNTR1), EC 1.17.4.2
   ATP + Reduced thioredoxin → dATP + Water + Oxidized thioredoxin  (cytosol)
   Genes: SA30_RS22260

77. ribonucleoside-triphosphate reductase (GTP) (RNTR2), EC 1.17.4.2
   GTP + Reduced thioredoxin → dGTP + Water + Oxidized thioredoxin  (cytosol)
   Genes: SA30_RS22260

78. Sulfate Adenylyltransferase (SADT), EC 2.7.7.4
   ATP + proton + sulfate → 5-adenylyl sulfate(2-) + Diphosphate  (cytosol)
   Genes: 1265661.3.311_10.peg or 1265661.3.312_9.peg

79. Adenylyl-Sulfate Kinase (ADSK), EC 2.7.1.25
   5-adenylyl sulfate(2-) + ATP → ADP + proton + Phosphoadenosine phosphosulfate  (cytosol)
   Genes: 1265661.3.313.peg

80. 3, 5-Bisphosphate Nucleotidase (Paps) (BPNT2), EC 3.1.3.7
   Water + Phosphoadenosine phosphosulfate → 5-adenylyl sulfate(2-) + hydrogenphosphate  (cytosol)
   Genes: WP_001241923.1

81. Thymidine Kinase (ATP:Thymidine) (TMDK1), EC 2.7.1.145, 2.7.1.21
   ATP + Thymidine → ADP + dTMP + proton  (cytosol)
   Genes: (SA30_RS13945 or WP_000068097.1) or WP_001173663.1

82. UMP Kinase (UMPK), EC 2.7.4.14, 2.7.4.22, 2.7.4.4
   ATP + UMP ⇌ ADP + UDP  (cytosol)
   Genes: (WP_001220237.1 or SA30_RS05080) or (SA30_RS08465 or WP_000046966.1)

83. ITPcytidine 5-phosphotransferase (CYTDK3), EC 2.7.4.14
   Cytidine + ITP(3-) → CMP + proton + IDP(3-)  (cytosol)
   Genes: (SA30_RS19000 or WP_000125007.1) or (WP_000806795.1 or SA30_RS01155)

84. Nucleoside-Diphosphate Kinase (ATP:IDP) (NDPK9), EC 2.7.4.6
   ATP + IDP(3-) ⇌ ADP + ITP(3-)  (cytosol)
   Genes: SA30_RS11235 or WP_000963846.1

Genes: WP_000589380.1, SA30_RS22500, 1265661.3.1047_17.peg, WP_001220237.1, SA30_RS05080, SA30_RS09755, SA30_RS19970, WP_000281716.1, WP_001270913.1, SA30_RS06495, SA30_RS00050, 1265661.3.313.peg, 1265661.3.4677.peg, WP_000428200.1, SA30_RS03730, SA30_RS06210, SA30_RS22495, WP_001241923.1, SA30_RS00060, SA30_RS16275, SA30_RS01315, SA30_RS10170, WP_000207646.1, SA30_RS03085, WP_000132082.1, SA30_RS01155, WP_000806795.1, SA30_RS19000, WP_000125007.1, WP_000565565.1, SA30_RS06755, WP_001234783.1, SA30_RS03090, WP_000046966.1, SA30_RS08465, WP_000535396.1, SA30_RS21425, SA30_RS13945, WP_000068097.1, WP_001173663.1, SA30_RS12230, WP_000224864.1, WP_001119748.1, 1265661.3.1329.peg, 1265661.3.2291_17.peg, SA30_RS11820, SA30_RS05095, SA30_RS20095, WP_001089447.1, 1265661.3.2290_19.peg, SA30_RS11235, WP_000963846.1, 1265661.3.2309_16.peg, SA30_RS19560, SA30_RS11910, SA30_RS05110, SA30_RS08455, SA30_RS01255, SA30_RS10700, SA30_RS11670, SA30_RS02065, SA30_RS02075, SA30_RS02070, SA30_RS11675, SA30_RS22260, 1265661.3.311_10.peg, 1265661.3.312_9.peg, 1265661.3.225_20.peg, SA30_RS03305